filtered-Reactions.tbl (DriesClose/Validation-PaRMMoSaHN): purine deoxyribonucleosides degradation II
Organism: an organism or community that the file does not name
13 reactions and 3 genes.

reaction | equation | compartment | EC | gene rule | PMID
rxn01137_c0: Adenosine aminohydrolase | H2O + H+ + Adenosine → NH3 + Inosine | cytosol | 3.5.4.4 | EABAIN_01655 | -
rxn01358_c0: inosine:phosphate alpha-D-ribosyltransferase | Phosphate + Inosine ⇌ Ribose 1-phosphate + HYXN | cytosol | 2.4.2.1 | EABAIN_05330 | -
rxn01985_c0: Deoxyinosine:orthophosphate ribosyltransferase | Phosphate + Deoxyinosine ⇌ HYXN + deoxyribose-1-phosphate | cytosol | 2.4.2.2, 2.4.2.4 | EABAIN_05330 or EABAIN_07435 | -
rxn01446_c0: Deoxyguanosine:orthophosphate ribosyltransferase | Phosphate + Deoxyguanosine ⇌ Guanine + deoxyribose-1-phosphate | cytosol | 2.4.2.2, 2.4.2.4 | EABAIN_05330 or EABAIN_07435 | -
rxn01548_c0: guanosine:phosphate alpha-D-ribosyltransferase | Phosphate + Guanosine ⇌ Ribose 1-phosphate + Guanine | cytosol | 2.4.2.1 | EABAIN_05330 | -
rxn01138_c0: Adenosine:phosphate alpha-D-ribosyltransferase | Phosphate + Adenosine ⇌ Adenine + Ribose 1-phosphate | cytosol | 2.4.2.1 | EABAIN_05330 | -
rxn01859_c0: Deoxyadenosine:orthophosphate ribosyltransferase | Phosphate + Deoxyadenosine ⇌ Adenine + deoxyribose-1-phosphate | cytosol | 2.4.2.1 | EABAIN_05330 | -
rxn01799_c0: deoxyuridine:orthophosphate 2-deoxy-D-ribosyltransferase | Phosphate + Deoxyuridine ⇌ Uracil + deoxyribose-1-phosphate | cytosol | 2.4.2.2, 2.4.2.4 | EABAIN_05330 or EABAIN_07435 | -
rxn01684_c0: purine-nucleoside:phosphate ribosyltransferase | Phosphate + Nebularine ⇌ Ribose 1-phosphate + Purine | cytosol | 2.4.2.1 | EABAIN_05330 | -
rxn01646_c0: N-Ribosylnicotinamide:orthophosphate ribosyltransferase | Phosphate + N-Ribosylnicotinamide → H+ + Ribose 1-phosphate + Nicotinamide | cytosol | 2.4.2.1 | EABAIN_05330 | -
rxn01647_c0: Nicotinate D-ribonucleoside:orthophosphate ribosyltransferase | Phosphate + Nicotinate D-ribonucleoside → H+ + Ribose 1-phosphate + Niacin | cytosol | 2.4.2.1 | EABAIN_05330 | -
rxn01649_c0: Xanthosine:orthophosphate ribosyltransferase | Phosphate + Xanthosine → Ribose 1-phosphate + XAN | cytosol | 2.4.2.1 | EABAIN_05330 | -
rxn01858_c0: Deoxyadenosine aminohydrolase | H2O + H+ + Deoxyadenosine → NH3 + Deoxyinosine | cytosol | 3.5.4.4 | EABAIN_01655 | -